A KEGG organism pathway
Organism: Leishmania major (Eukaryotes > Protists > Euglenozoa > Kinetoplasts) (part 1 of 5)
Derived from the reference map by orthology, which does not show that the pathway is active here.

Reaction sequence 1:
Step 1: Palmitoyl-CoA <=> trans-Hexadec-2-enoyl-CoA. Palmitoyl-CoA + FAD <=> trans-Hexadec-2-enoyl-CoA + FADH2 (R01279, EC 1.3.8.7). Catalysed by acyl-CoA dehydrogenase: LMJF_06_0880.
Step 2: trans-Hexadec-2-enoyl-CoA <=> (S)-3-Hydroxyhexadecanoyl-CoA. (S)-3-Hydroxyhexadecanoyl-CoA <=> trans-Hexadec-2-enoyl-CoA + H2O (R04738, EC 4.2.1.17). Catalysed by enoyl-CoA hydratase: LMJF_29_2310.
Step 3: (S)-3-Hydroxyhexadecanoyl-CoA <=> 3-Oxopalmitoyl-CoA. (S)-3-Hydroxyhexadecanoyl-CoA + NAD+ <=> 3-Oxopalmitoyl-CoA + NADH + H+ (R04737, EC 1.1.1.35). Catalysed by 3-hydroxyacyl-CoA dehydrogenase: LMJF_36_1140.
Step 4: 3-Oxopalmitoyl-CoA <=> Tetradecanoyl-CoA + Acetyl-CoA. Tetradecanoyl-CoA + Acetyl-CoA <=> CoA + 3-Oxopalmitoyl-CoA (R03991, EC 2.3.1.16). Catalysed by acetyl-CoA acyltransferase: LMJF_23_0690, LMJF_31_1630, LMJF_31_1640.
Step 5: Tetradecanoyl-CoA <=> trans-Tetradec-2-enoyl-CoA. Tetradecanoyl-CoA + FAD <=> trans-Tetradec-2-enoyl-CoA + FADH2 (R03990, EC 1.3.8.7). Catalysed by acyl-CoA dehydrogenase: LMJF_06_0880.
Step 6: trans-Tetradec-2-enoyl-CoA <=> (S)-3-Hydroxytetradecanoyl-CoA. (S)-3-Hydroxytetradecanoyl-CoA <=> trans-Tetradec-2-enoyl-CoA + H2O (R04740, EC 4.2.1.17). Catalysed by enoyl-CoA hydratase: LMJF_29_2310.
Step 7: (S)-3-Hydroxytetradecanoyl-CoA <=> 3-Oxotetradecanoyl-CoA. (S)-3-Hydroxytetradecanoyl-CoA + NAD+ <=> 3-Oxotetradecanoyl-CoA + NADH (R04739, EC 1.1.1.35). Catalysed by 3-hydroxyacyl-CoA dehydrogenase: LMJF_36_1140.
Step 8: 3-Oxotetradecanoyl-CoA <=> Lauroyl-CoA + Acetyl-CoA. Lauroyl-CoA + Acetyl-CoA <=> CoA + 3-Oxotetradecanoyl-CoA (R03858, EC 2.3.1.16). Catalysed by acetyl-CoA acyltransferase: LMJF_23_0690, LMJF_31_1630, LMJF_31_1640.
Step 9: Lauroyl-CoA <=> 2-trans-Dodecenoyl-CoA. Lauroyl-CoA + FAD <=> 2-trans-Dodecenoyl-CoA + FADH2 (R03857, EC 1.3.8.7). Catalysed by acyl-CoA dehydrogenase: LMJF_06_0880.
Step 10: 2-trans-Dodecenoyl-CoA <=> (S)-3-Hydroxydodecanoyl-CoA. (S)-3-Hydroxydodecanoyl-CoA <=> 2-trans-Dodecenoyl-CoA + H2O (R04170, EC 4.2.1.17). Catalysed by enoyl-CoA hydratase: LMJF_29_2310.
Step 11: (S)-3-Hydroxydodecanoyl-CoA <=> 3-Oxododecanoyl-CoA. (S)-3-Hydroxydodecanoyl-CoA + NAD+ <=> 3-Oxododecanoyl-CoA + NADH + H+ (R04741, EC 1.1.1.35). Catalysed by 3-hydroxyacyl-CoA dehydrogenase: LMJF_36_1140.
Step 12: 3-Oxododecanoyl-CoA <=> Decanoyl-CoA + Acetyl-CoA. Decanoyl-CoA + Acetyl-CoA <=> CoA + 3-Oxododecanoyl-CoA (R04742, EC 2.3.1.16). Catalysed by acetyl-CoA acyltransferase: LMJF_23_0690, LMJF_31_1630, LMJF_31_1640.
Step 13: Decanoyl-CoA <=> trans-Dec-2-enoyl-CoA. Decanoyl-CoA + FAD <=> trans-Dec-2-enoyl-CoA + FADH2 (R04754, EC 1.3.8.7). Catalysed by acyl-CoA dehydrogenase: LMJF_06_0880.
Step 14: trans-Dec-2-enoyl-CoA <=> (S)-Hydroxydecanoyl-CoA. (S)-Hydroxydecanoyl-CoA <=> trans-Dec-2-enoyl-CoA + H2O (R04744, EC 4.2.1.17). Catalysed by enoyl-CoA hydratase: LMJF_29_2310.
Step 15: (S)-Hydroxydecanoyl-CoA <=> 3-Oxodecanoyl-CoA. (S)-Hydroxydecanoyl-CoA + NAD+ <=> 3-Oxodecanoyl-CoA + NADH + H+ (R04743, EC 1.1.1.35). Catalysed by 3-hydroxyacyl-CoA dehydrogenase: LMJF_36_1140.
Step 16: 3-Oxodecanoyl-CoA <=> Octanoyl-CoA + Acetyl-CoA. Octanoyl-CoA + Acetyl-CoA <=> CoA + 3-Oxodecanoyl-CoA (R03778, EC 2.3.1.16). Catalysed by acetyl-CoA acyltransferase: LMJF_23_0690, LMJF_31_1630, LMJF_31_1640.
Step 17: Octanoyl-CoA <=> trans-Oct-2-enoyl-CoA. Octanoyl-CoA + FAD <=> trans-Oct-2-enoyl-CoA + FADH2 (R03777, EC 1.3.8.7). Catalysed by acyl-CoA dehydrogenase: LMJF_06_0880.
Step 18: trans-Oct-2-enoyl-CoA <=> (S)-3-Hydroxyoctanoyl-CoA. (S)-3-Hydroxyoctanoyl-CoA <=> trans-Oct-2-enoyl-CoA + H2O (R04746, EC 4.2.1.17). Catalysed by enoyl-CoA hydratase: LMJF_29_2310.
Step 19: (S)-3-Hydroxyoctanoyl-CoA <=> 3-Oxooctanoyl-CoA. (S)-3-Hydroxyoctanoyl-CoA + NAD+ <=> 3-Oxooctanoyl-CoA + NADH + H+ (R04745, EC 1.1.1.35). Catalysed by 3-hydroxyacyl-CoA dehydrogenase: LMJF_36_1140.
Step 20: 3-Oxooctanoyl-CoA <=> Hexanoyl-CoA + Acetyl-CoA. Hexanoyl-CoA + Acetyl-CoA <=> CoA + 3-Oxooctanoyl-CoA (R04747, EC 2.3.1.16). Catalysed by acetyl-CoA acyltransferase: LMJF_23_0690, LMJF_31_1630, LMJF_31_1640.
Step 21: Hexanoyl-CoA <=> trans-Hex-2-enoyl-CoA. Hexanoyl-CoA + FAD <=> trans-Hex-2-enoyl-CoA + FADH2 (R04751, EC 1.3.8.5, 1.3.8.7). Catalysed by acyl-CoA dehydrogenase: LMJF_06_0880; short-chain 2-methylacyl-CoA dehydrogenase: LMJF_35_2730.
Step 22: trans-Hex-2-enoyl-CoA <=> (S)-Hydroxyhexanoyl-CoA. (S)-Hydroxyhexanoyl-CoA <=> trans-Hex-2-enoyl-CoA + H2O (R04749, EC 4.2.1.17). Catalysed by enoyl-CoA hydratase: LMJF_29_2310.
Step 23: (S)-Hydroxyhexanoyl-CoA <=> 3-Oxohexanoyl-CoA. (S)-Hydroxyhexanoyl-CoA + NAD+ <=> 3-Oxohexanoyl-CoA + NADH + H+ (R04748, EC 1.1.1.35). Catalysed by 3-hydroxyacyl-CoA dehydrogenase: LMJF_36_1140.
Step 24: 3-Oxohexanoyl-CoA <=> Butanoyl-CoA + Acetyl-CoA. Acetyl-CoA + Butanoyl-CoA <=> CoA + 3-Oxohexanoyl-CoA (R01177, EC 2.3.1.16). Catalysed by acetyl-CoA acyltransferase: LMJF_23_0690, LMJF_31_1630, LMJF_31_1640.
Step 25: Butanoyl-CoA <=> Crotonoyl-CoA. Butanoyl-CoA + FAD <=> FADH2 + Crotonoyl-CoA (R01175, EC 1.3.8.7). Catalysed by acyl-CoA dehydrogenase: LMJF_06_0880; short-chain 2-methylacyl-CoA dehydrogenase: LMJF_35_2730.
Step 26: Crotonoyl-CoA <=> (S)-3-Hydroxybutanoyl-CoA. (S)-3-Hydroxybutanoyl-CoA <=> Crotonoyl-CoA + H2O (R03026, EC 4.2.1.17). Catalysed by enoyl-CoA hydratase: LMJF_29_2310.
Step 27: (S)-3-Hydroxybutanoyl-CoA <=> Acetoacetyl-CoA. (S)-3-Hydroxybutanoyl-CoA + NAD+ <=> Acetoacetyl-CoA + NADH + H+ (R01975, EC 1.1.1.35). Catalysed by 3-hydroxyacyl-CoA dehydrogenase: LMJF_36_1140.
Step 28: Acetoacetyl-CoA <=> Acetyl-CoA. 2 Acetyl-CoA <=> CoA + Acetoacetyl-CoA (R00238, EC 2.3.1.16). Catalysed by acetyl-CoA acyltransferase: LMJF_23_0690, LMJF_31_1630, LMJF_31_1640.

Reaction sequence 2:
Step 1: beta-D-Glucose 6-phosphate <=> D-Glucono-1,5-lactone 6-phosphate. beta-D-Glucose 6-phosphate + NADP+ <=> D-Glucono-1,5-lactone 6-phosphate + NADPH + H+ (R02736, EC 1.1.1.363, 1.1.1.49). Catalysed by glucose-6-phosphate 1-dehydrogenase: G6PD (LMJF_34_0080). Alternatively: beta-D-Glucose 6-phosphate + NAD+ <=> D-Glucono-1,5-lactone 6-phosphate + NADH + H+ (R10907, EC 1.1.1.363). Catalysed by glucose-6-phosphate 1-dehydrogenase: G6PD.
Step 2: D-Glucono-1,5-lactone 6-phosphate <=> 6-Phospho-D-gluconate. D-Glucono-1,5-lactone 6-phosphate + H2O <=> 6-Phospho-D-gluconate (R02035, EC 3.1.1.31). Catalysed by 6-phosphogluconolactonase: LMJF_26_2700.
Step 3: 6-Phospho-D-gluconate <=> D-Ribulose 5-phosphate. 6-Phospho-D-gluconate + NADP+ <=> D-Ribulose 5-phosphate + CO2 + NADPH + H+ (R01528, EC 1.1.1.44). Catalysed by 6-phosphogluconate dehydrogenase: LMJF_35_3340. Alternatively: 6-Phospho-D-gluconate + NAD+ <=> D-Ribulose 5-phosphate + CO2 + NADH + H+ (R10221, EC 1.1.1.343). Catalysed by 6-phosphogluconate dehydrogenase: LMJF_35_3340.
Step 4: D-Ribulose 5-phosphate <=> D-Xylulose 5-phosphate (R01529, EC 5.1.3.1). Catalysed by ribulose-phosphate 3-epimerase: LMJF_33_1570, LMJF_35_3680.
Step 5: From the product of step 3: D-Ribulose 5-phosphate <=> D-Ribose 5-phosphate. D-Ribose 5-phosphate <=> D-Ribulose 5-phosphate (R01056, EC 5.3.1.6). Catalysed by ribose 5-phosphate isomerase B: LMJF_28_1970.
Step 6: D-Ribose 5-phosphate + D-Xylulose 5-phosphate <=> Sedoheptulose 7-phosphate + D-Glyceraldehyde 3-phosphate. Sedoheptulose 7-phosphate + D-Glyceraldehyde 3-phosphate <=> D-Ribose 5-phosphate + D-Xylulose 5-phosphate (R01641, EC 2.2.1.1). Catalysed by transketolase: LMJF_24_2060.
Step 7: Sedoheptulose 7-phosphate + D-Glyceraldehyde 3-phosphate <=> D-Erythrose 4-phosphate + D-Fructose 6-phosphate (R08575, EC 2.2.1.2). Catalysed by transaldolase: LMJF_16_0760.
Step 8: D-Erythrose 4-phosphate + D-Xylulose 5-phosphate <=> D-Fructose 6-phosphate + D-Glyceraldehyde 3-phosphate. D-Fructose 6-phosphate + D-Glyceraldehyde 3-phosphate <=> D-Erythrose 4-phosphate + D-Xylulose 5-phosphate (R01067, EC 2.2.1.1). Catalysed by transketolase: LMJF_24_2060.
Step 9: D-Fructose 6-phosphate <=> alpha-D-Glucose 6-phosphate. alpha-D-Glucose 6-phosphate <=> D-Fructose 6-phosphate (R13199, EC 5.3.1.9). Catalysed by glucose-6-phosphate isomerase: PGI (LMJF_12_0530).
Step 10: alpha-D-Glucose 6-phosphate <=> beta-D-Glucose 6-phosphate (R02739, EC 5.1.3.15, 5.3.1.9). Catalysed by glucose-6-phosphate 1-epimerase: LMJF_34_3380; glucose-6-phosphate isomerase: PGI.

Reaction sequence 3:
Step 1: alpha-D-Glucose <=> alpha-D-Glucose 6-phosphate. ATP + alpha-D-Glucose <=> ADP + alpha-D-Glucose 6-phosphate (R01786, EC 2.7.1.1, 2.7.1.2). Catalysed by hexokinase: LMJF_21_0240, LMJF_21_0250; glucokinase: LMJF_36_2320.
Step 2: alpha-D-Glucose 6-phosphate <=> D-Fructose 6-phosphate. Reaction R13199 (PGI), as in step 9 of reaction sequence 2.
Step 3: D-Fructose 6-phosphate <=> D-Fructose 1,6-bisphosphate. ATP + D-Fructose 6-phosphate <=> ADP + D-Fructose 1,6-bisphosphate (R00756, EC 2.7.1.11). Catalysed by 6-phosphofructokinase 1: LMJF_29_2510.
Step 4: D-Fructose 1,6-bisphosphate <=> Glycerone phosphate + D-Glyceraldehyde 3-phosphate (R01068, EC 4.1.2.13). Catalysed by fructose-bisphosphate aldolase, class I: ALD (LMJF_36_1260).
Step 5: Glycerone phosphate <=> D-Glyceraldehyde 3-phosphate. D-Glyceraldehyde 3-phosphate <=> Glycerone phosphate (R01015, EC 5.3.1.1). Catalysed by triosephosphate isomerase (TIM): LMJF_24_0850.
Step 6: D-Glyceraldehyde 3-phosphate <=> 3-Phospho-D-glyceroyl phosphate. D-Glyceraldehyde 3-phosphate + Orthophosphate + NAD+ <=> 3-Phospho-D-glyceroyl phosphate + NADH + H+ (R01061, EC 1.2.1.12). Catalysed by glyceraldehyde 3-phosphate dehydrogenase (phosphorylating): LMJF_30_2970, LMJF_30_2980, LMJF_35_4750.
Step 7: 3-Phospho-D-glyceroyl phosphate <=> 3-Phospho-D-glycerate. ATP + 3-Phospho-D-glycerate <=> ADP + 3-Phospho-D-glyceroyl phosphate (R01512, EC 2.7.2.3). Catalysed by phosphoglycerate kinase: PGKC (LMJF_20_0100), PGKB (LMJF_20_0110), LMJF_30_3380.
Step 8: 3-Phospho-D-glycerate <=> 2-Phospho-D-glycerate. 2-Phospho-D-glycerate <=> 3-Phospho-D-glycerate (R01518, EC 5.4.2.12). Catalysed by 2,3-bisphosphoglycerate-independent phosphoglycerate mutase: PGAM (LMJF_36_6650).
Step 9: 2-Phospho-D-glycerate <=> Phosphoenolpyruvate. 2-Phospho-D-glycerate <=> Phosphoenolpyruvate + H2O (R00658, EC 4.2.1.11). Catalysed by enolase 1/2/3: ENOL (LMJF_14_1160), LMJF_32_3760.
Step 10: Phosphoenolpyruvate <=> Pyruvate. ATP + Pyruvate <=> ADP + Phosphoenolpyruvate (R00200, EC 2.7.1.40). Catalysed by pyruvate kinase: LMJF_35_0020, LMJF_35_0030.

Reaction sequence 4 (genes listed for only part of it):
Step 1: L-Methionine <=> S-Adenosyl-L-methionine. Orthophosphate + Diphosphate + S-Adenosyl-L-methionine <=> ATP + L-Methionine + H2O (R00177, EC 2.5.1.6). Catalysed by S-adenosylmethionine synthetase: METK1 (LMJF_30_3500), METK2 (LMJF_30_3520).
Step 2: S-Adenosyl-L-methionine <=> S-Adenosylmethioninamine. S-Adenosyl-L-methionine + H+ <=> S-Adenosylmethioninamine + CO2 (R00178, EC 4.1.1.50). Catalysed by S-adenosylmethionine decarboxylase: ADOMETC (LMJF_30_3110), LMJF_30_3120.
Step 3: S-Adenosylmethioninamine <=> 5'-Methylthioadenosine. S-Adenosylmethioninamine + Putrescine <=> 5'-Methylthioadenosine + Spermidine (R01920, EC 2.5.1.16). Catalysed by spermidine synthase: LMJF_04_0580.
Step 4: 5'-Methylthioadenosine <=> 5-Methylthio-D-ribose. Reaction R01401. No gene is listed for this step.
Step 5: 5-Methylthio-D-ribose <=> S-Methyl-5-thio-D-ribose 1-phosphate. Reaction R04143. No gene is listed for this step.
- Alternative to steps 4-5: 5'-Methylthioadenosine <=> S-Methyl-5-thio-D-ribose 1-phosphate. 5'-Methylthioadenosine + Orthophosphate <=> Adenine + S-Methyl-5-thio-D-ribose 1-phosphate (R01402, EC 2.4.2.28). Catalysed by 5'-methylthioadenosine phosphorylase: LMJF_05_0830.
Step 6: S-Methyl-5-thio-D-ribose 1-phosphate <=> S-Methyl-5-thio-D-ribulose 1-phosphate (R04420, EC 5.3.1.23). Catalysed by methylthioribose-1-phosphate isomerase: LMJF_36_4930.
Step 7: S-Methyl-5-thio-D-ribulose 1-phosphate <=> 2,3-Diketo-5-methylthiopentyl-1-phosphate. S-Methyl-5-thio-D-ribulose 1-phosphate <=> 2,3-Diketo-5-methylthiopentyl-1-phosphate + H2O (R07392, EC 4.2.1.109). Catalysed by methylthioribulose-1-phosphate dehydratase: LMJF_28_1840.
Step 8: 2,3-Diketo-5-methylthiopentyl-1-phosphate <=> 2-Hydroxy-3-keto-5-methylthiopentenyl-1-phosphate. Reaction R07393. No gene is listed for this step.
Step 9: 2-Hydroxy-3-keto-5-methylthiopentenyl-1-phosphate <=> 1,2-Dihydroxy-5-(methylthio)pent-1-en-3-one. Reaction R07394. No gene is listed for this step.
- Alternative to steps 8-9: 2,3-Diketo-5-methylthiopentyl-1-phosphate <=> 1,2-Dihydroxy-5-(methylthio)pent-1-en-3-one. 2,3-Diketo-5-methylthiopentyl-1-phosphate + H2O <=> 1,2-Dihydroxy-5-(methylthio)pent-1-en-3-one + Orthophosphate (R07395, EC 3.1.3.77). Catalysed by enolase-phosphatase E1: LMJF_36_5910.
Step 10: 1,2-Dihydroxy-5-(methylthio)pent-1-en-3-one <=> 4-Methylthio-2-oxobutanoic acid. 1,2-Dihydroxy-5-(methylthio)pent-1-en-3-one + Oxygen <=> 4-Methylthio-2-oxobutanoic acid + Formate (R07364, EC 1.13.11.54). Catalysed by 1,2-dihydroxy-3-keto-5-methylthiopentene dioxygenase: LMJF_20_0970, LMJF_34_4600.
Step 11: 4-Methylthio-2-oxobutanoic acid <=> L-Methionine. 4-Methylthio-2-oxobutanoic acid + L-Glutamate <=> L-Methionine + 2-Oxoglutarate (R07396, EC 2.6.1.5). Catalysed by tyrosine aminotransferase: TAT (LMJF_36_2360).

Reaction sequence 5:
Step 1: ADP <=> dADP. dADP + Thioredoxin disulfide + H2O <=> Thioredoxin + ADP (R02017, EC 1.17.4.1). Catalysed by ribonucleoside-diphosphate reductase subunit M1: LMJF_28_0890; ribonucleoside-diphosphate reductase subunit M2: LMJF_22_1290, LMJF_27_2050.
Step 2: dADP <=> dATP. ATP + dADP <=> ADP + dATP (R01137, EC 2.7.4.6). Catalysed by nucleoside-diphosphate kinase: LMJF_32_2950, LMJF_34_2980, LMJF_35_3870.
Step 3: New starting compound: GDP <=> dGDP. dGDP + Thioredoxin disulfide + H2O <=> GDP + Thioredoxin (R02019, EC 1.17.4.1). Catalysed by ribonucleoside-diphosphate reductase subunit M1: LMJF_28_0890; ribonucleoside-diphosphate reductase subunit M2: LMJF_22_1290, LMJF_27_2050.
Step 4: dGDP <=> dGTP. ATP + dGDP <=> ADP + dGTP (R01857, EC 2.7.4.6). Catalysed by nucleoside-diphosphate kinase: LMJF_32_2950, LMJF_34_2980, LMJF_35_3870.
Step 5: New starting compound: CDP <=> dCDP. dCDP + Thioredoxin disulfide + H2O <=> Thioredoxin + CDP (R02024, EC 1.17.4.1). Catalysed by ribonucleoside-diphosphate reductase subunit M1: LMJF_28_0890; ribonucleoside-diphosphate reductase subunit M2: LMJF_22_1290, LMJF_27_2050.
Step 6: dCDP <=> dCTP. ATP + dCDP <=> ADP + dCTP (R02326, EC 2.7.4.6). Catalysed by nucleoside-diphosphate kinase: LMJF_32_2950, LMJF_34_2980, LMJF_35_3870.
Step 7: New starting compound: UDP <=> dUDP. dUDP + Thioredoxin disulfide + H2O <=> Thioredoxin + UDP (R02018, EC 1.17.4.1). Catalysed by ribonucleoside-diphosphate reductase subunit M1: LMJF_28_0890; ribonucleoside-diphosphate reductase subunit M2: LMJF_22_1290, LMJF_27_2050.
Step 8: dUDP <=> dUTP. ATP + dUDP <=> ADP + dUTP (R02331, EC 2.7.4.6). Catalysed by nucleoside-diphosphate kinase: LMJF_32_2950, LMJF_34_2980, LMJF_35_3870.

Reaction sequence 6:
Step 1: Oxaloacetate <=> Phosphoenolpyruvate. ATP + Oxaloacetate <=> ADP + Phosphoenolpyruvate + CO2 (R00341, EC 4.1.1.49). Catalysed by phosphoenolpyruvate carboxykinase (ATP): LMJF_27_1805, LMJF_27_1810.
Step 2: Phosphoenolpyruvate <=> 2-Phospho-D-glycerate. Reaction R00658 (ENOL, LMJF_32_3760), as in step 9 of reaction sequence 3.
Step 3: 2-Phospho-D-glycerate <=> 3-Phospho-D-glycerate. Reaction R01518 (PGAM), as in step 8 of reaction sequence 3.
Step 4: 3-Phospho-D-glycerate <=> 3-Phospho-D-glyceroyl phosphate. Reaction R01512 (PGKC, PGKB, LMJF_30_3380), as in step 7 of reaction sequence 3.
Step 5: 3-Phospho-D-glyceroyl phosphate <=> D-Glyceraldehyde 3-phosphate. Reaction R01061 (LMJF_30_2970, LMJF_30_2980, LMJF_35_4750), as in step 6 of reaction sequence 3.
Step 6: D-Glyceraldehyde 3-phosphate <=> Glycerone phosphate. Reaction R01015 (LMJF_24_0850), as in step 5 of reaction sequence 3.
Step 7: Glycerone phosphate + D-Glyceraldehyde 3-phosphate <=> D-Fructose 1,6-bisphosphate. Reaction R01068 (ALD), as in step 4 of reaction sequence 3.
Step 8: D-Fructose 1,6-bisphosphate <=> D-Fructose 6-phosphate. D-Fructose 1,6-bisphosphate + H2O <=> D-Fructose 6-phosphate + Orthophosphate (R00762, EC 3.1.3.11). Catalysed by fructose-1,6-bisphosphatase I: FBP (LMJF_04_1160).

Reaction sequence 7:
Step 1: Oxaloacetate + Acetyl-CoA <=> Citrate. Citrate + CoA <=> Acetyl-CoA + H2O + Oxaloacetate (R00351, EC 2.3.3.1). Catalysed by citrate synthase: LMJF_18_0670, LMJF_18_0680.
Step 2: Citrate <=> Isocitrate. Citrate <=> cis-Aconitate + H2O (R01325, EC 4.2.1.3). Catalysed by aconitate hydratase: LMJF_18_0510. Then: Isocitrate <=> cis-Aconitate + H2O (R01900, EC 4.2.1.3). Catalysed by aconitate hydratase: LMJF_18_0510. Alternatively: Citrate <=> Isocitrate (R01324, EC 4.2.1.3). Catalysed by aconitate hydratase: LMJF_18_0510.
Step 3: Isocitrate <=> 2-Oxoglutarate. Isocitrate + NADP+ <=> Oxalosuccinate + NADPH + H+ (R01899, EC 1.1.1.42). Catalysed by isocitrate dehydrogenase: LMJF_10_0290, LMJF_33_2550. Then: Oxalosuccinate <=> 2-Oxoglutarate + CO2 (R00268, EC 1.1.1.42). Catalysed by isocitrate dehydrogenase: LMJF_10_0290, LMJF_33_2550. Alternatively: Isocitrate + NADP+ <=> 2-Oxoglutarate + CO2 + NADPH + H+ (R00267, EC 1.1.1.42). Catalysed by isocitrate dehydrogenase: LMJF_10_0290, LMJF_33_2550.

Reaction sequence 8:
Step 1: UDP <=> dUDP. Reaction R02018 (LMJF_28_0890, LMJF_22_1290, LMJF_27_2050), as in step 7 of reaction sequence 5.
Step 2: dUDP <=> dUTP. Reaction R02331 (LMJF_32_2950, LMJF_34_2980, LMJF_35_3870), as in step 8 of reaction sequence 5.
Step 3: dUTP <=> dUMP. dUTP + H2O <=> dUMP + Diphosphate (R02100, EC 3.6.1.23). Catalysed by dUTP diphosphatase: DUT (LMJF_06_0560).
Step 4: dUMP <=> dTMP. dUMP + 5,10-Methylenetetrahydrofolate <=> Dihydrofolate + dTMP (R02101, EC 2.1.1.45). Catalysed by dihydrofolate reductase / thymidylate synthase: DHFR-TS (LMJF_06_0860).
Step 5: dTMP <=> dTDP. ATP + dTMP <=> ADP + dTDP (R02094, EC 2.7.4.9). Catalysed by dTMP kinase: LMJF_10_0060.
Step 6: dTDP <=> dTTP. ATP + dTDP <=> ADP + dTTP (R02093, EC 2.7.4.6). Catalysed by nucleoside-diphosphate kinase: LMJF_32_2950, LMJF_34_2980, LMJF_35_3870.

Reaction sequence 9:
Step 1: IMP <=> Xanthosine 5'-phosphate. IMP + NAD+ + H2O <=> Xanthosine 5'-phosphate + NADH + H+ (R01130, EC 1.1.1.205). Catalysed by IMP dehydrogenase: LMJF_19_1560.
Step 2: Xanthosine 5'-phosphate <=> GMP. ATP + Xanthosine 5'-phosphate + Ammonia <=> AMP + Diphosphate + GMP (R01230, EC 6.3.5.2). Catalysed by GMP synthase (glutamine-hydrolysing): LMJF_22_0110. Alternatively: ATP + Xanthosine 5'-phosphate + L-Glutamine + H2O <=> AMP + Diphosphate + GMP + L-Glutamate (R01231, EC 6.3.5.2). Catalysed by GMP synthase (glutamine-hydrolysing): LMJF_22_0110.
Step 3: GMP <=> GDP. ATP + GMP <=> ADP + GDP (R00332, EC 2.7.4.8). Catalysed by guanylate kinase: LMJF_33_1090, LMJF_36_2260.
Step 4: GDP <=> GTP. ATP + GDP <=> ADP + GTP (R00330, EC 2.7.4.6). Catalysed by nucleoside-diphosphate kinase: LMJF_32_2950, LMJF_34_2980, LMJF_35_3870.

Reaction sequence 10:
Step 1: UMP <=> UDP. ATP + UMP <=> ADP + UDP (R00158, EC 2.7.4.14). Catalysed by UMP-CMP kinase 2, mitochondrial: LMJF_01_0090.
Step 2: UDP <=> UTP. ATP + UDP <=> ADP + UTP (R00156, EC 2.7.4.6). Catalysed by nucleoside-diphosphate kinase: LMJF_32_2950, LMJF_34_2980, LMJF_35_3870.
Step 3: UTP <=> CTP. ATP + UTP + Ammonia <=> ADP + Orthophosphate + CTP (R00571, EC 6.3.4.2). Catalysed by CTP synthase: LMJF_20_0560. Alternatively: ATP + UTP + L-Glutamine + H2O <=> ADP + Orthophosphate + CTP + L-Glutamate (R00573, EC 6.3.4.2). Catalysed by CTP synthase: LMJF_20_0560.
Step 4: CTP <=> CDP. ATP + CDP <=> ADP + CTP (R00570, EC 2.7.4.6). Catalysed by nucleoside-diphosphate kinase: LMJF_32_2950, LMJF_34_2980, LMJF_35_3870.

Reaction sequence 11:
Step 1: L-Methionine <=> S-Adenosyl-L-methionine. Reaction R00177 (METK1, METK2), as in step 1 of reaction sequence 4.
Step 2: S-Adenosyl-L-methionine <=> S-Adenosyl-L-homocysteine. S-Adenosyl-L-methionine + DNA cytosine <=> S-Adenosyl-L-homocysteine + 5-Methylcytosine in DNA (R04858, EC 2.1.1.37). Catalysed by DNA (cytosine-5)-methyltransferase 1: LMJF_25_1200.
Step 3: S-Adenosyl-L-homocysteine <=> L-Homocysteine. S-Adenosyl-L-homocysteine + H2O <=> Adenosine + L-Homocysteine (R00192, EC 3.13.2.1). Catalysed by adenosylhomocysteinase: LMJF_36_3910.
Step 4: L-Serine + L-Homocysteine <=> L-Cystathionine. L-Serine + L-Homocysteine <=> L-Cystathionine + H2O (R01290, EC 4.2.1.22). Catalysed by cystathionine beta-synthase: CYSB (LMJF_17_0250).

Reaction sequence 12:
Step 1: IMP <=> N6-(1,2-Dicarboxyethyl)-AMP. GTP + IMP + L-Aspartate <=> GDP + Orthophosphate + N6-(1,2-Dicarboxyethyl)-AMP (R01135, EC 6.3.4.4). Catalysed by adenylosuccinate synthase: LMJF_13_1190.
Step 2: N6-(1,2-Dicarboxyethyl)-AMP <=> AMP. N6-(1,2-Dicarboxyethyl)-AMP <=> Fumarate + AMP (R01083, EC 4.3.2.2). Catalysed by adenylosuccinate lyase: LMJF_04_0460.
Step 3: AMP <=> ADP. ATP + AMP <=> 2 ADP (R00127, EC 2.7.4.3). Catalysed by adenylate kinase: LMJF_04_0960, LMJF_21_1250, LMJF_25_2370, LMJF_34_0110, LMJF_34_0120, LMJF_36_1360; adenylate kinase: LMJF_30_1890.
Step 4: ADP <=> ATP. ATP + NDP <=> ADP + Nucleoside triphosphate (R00331, EC 2.7.4.6). Catalysed by nucleoside-diphosphate kinase: LMJF_32_2950, LMJF_34_2980, LMJF_35_3870.

Reaction sequence 13:
Step 1: Tetrahydrofolate <=> 5,10-Methylenetetrahydrofolate. 5,10-Methylenetetrahydrofolate + Glycine + H2O <=> Tetrahydrofolate + L-Serine (R00945, EC 2.1.2.1). Catalysed by glycine hydroxymethyltransferase: SHMT-S (LMJF_14_1320), SHMT-L (LMJF_28_2370).
Step 2: 5,10-Methylenetetrahydrofolate <=> 5,10-Methenyltetrahydrofolate. 5,10-Methylenetetrahydrofolate + NADP+ <=> 5,10-Methenyltetrahydrofolate + NADPH (R01220, EC 1.5.1.5). Catalysed by methylenetetrahydrofolate dehydrogenase (NADP+) / methenyltetrahydrofolate cyclohydrolase / formyltetrahydrofolate synthetase: FTHS (LMJF_30_2600).
Step 3: 5,10-Methenyltetrahydrofolate <=> 10-Formyltetrahydrofolate. 5,10-Methenyltetrahydrofolate + H2O <=> 10-Formyltetrahydrofolate + H+ (R01655, EC 3.5.4.9). Catalysed by methylenetetrahydrofolate dehydrogenase (NADP+) / methenyltetrahydrofolate cyclohydrolase / formyltetrahydrofolate synthetase: FTHS.
Step 4: 10-Formyltetrahydrofolate <=> Tetrahydrofolate. Tetrahydrofolate + Formate + ATP <=> ADP + Orthophosphate + 10-Formyltetrahydrofolate (R00943, EC 6.3.4.3). Catalysed by methylenetetrahydrofolate dehydrogenase (NADP+) / methenyltetrahydrofolate cyclohydrolase / formyltetrahydrofolate synthetase: FTHS.

Reaction sequence 14:
Step 1: Glycine + Lipoylprotein <=> [Protein]-S8-aminomethyldihydrolipoyllysine + CO2 (R03425, EC 1.4.4.2). Catalysed by glycine cleavage system P protein (glycine dehydrogenase): GCVP (LMJF_26_0030).
Step 2: [Protein]-S8-aminomethyldihydrolipoyllysine + Tetrahydrofolate <=> Dihydrolipoylprotein + 5,10-Methylenetetrahydrofolate + Ammonia (R04125, EC 2.1.2.10). Catalysed by glycine cleavage system T protein (aminomethyltransferase): GCVT1 (LMJF_36_3800), GCVT-2 (LMJF_36_3810).
Step 3: Dihydrolipoylprotein <=> Lipoylprotein. Dihydrolipoylprotein + NAD+ <=> Lipoylprotein + NADH + H+ (R03815, EC 1.8.1.4). Catalysed by dihydrolipoyl dehydrogenase: GCVL-1 (LMJF_29_1830), LMJF_31_2640, LMJF_31_2650, GCVL-2 (LMJF_32_3310).
Step 4: From the substrate of step 2: Glycine + Tetrahydrofolate <=> Ammonia + 5,10-Methylenetetrahydrofolate. Glycine + Tetrahydrofolate + NAD+ <=> 5,10-Methylenetetrahydrofolate + Ammonia + CO2 + NADH + H+ (R01221, EC 1.4.1.27). Catalysed by glycine cleavage system P protein (glycine dehydrogenase): GCVP; dihydrolipoyl dehydrogenase: GCVL-1, LMJF_31_2640, LMJF_31_2650, GCVL-2; glycine cleavage system T protein (aminomethyltransferase): GCVT1, GCVT-2; glycine cleavage system H protein: GCVH (LMJF_35_4720).

Reaction sequence 15:
Step 1: Octanoyl-[acp] <=> [Lipoyl-carrier protein E2]-N6-octanoyl-L-lysine. Octanoyl-[acp] + Lipoyl-carrier protein E2 <=> [Lipoyl-carrier protein E2]-N6-octanoyl-L-lysine + Acyl-carrier protein (R12427, EC 2.3.1.181). Catalysed by lipoyl(octanoyl) transferase: LMJF_36_3080.
Step 2: [Lipoyl-carrier protein E2]-N6-octanoyl-L-lysine <=> Enzyme N6-(dihydrolipoyl)lysine. [Lipoyl-carrier protein E2]-N6-octanoyl-L-lysine + [Fe-S] cluster scaffold protein carrying a [4Fe-4S]2+ cluster + 2 S-Adenosyl-L-methionine + 2 Reduced [2Fe-2S] ferredoxin + 8 H+ <=> Enzyme N6-(dihydrolipoyl)lysine + [Fe-S] cluster scaffold protein + 2 Hydrogen sulfide + 4 Fe2+ + 2 L-Methionine + 2 5'-Deoxyadenosine + 2 Oxidized [2Fe-2S] ferredoxin (R12423, EC 2.8.1.8). Catalysed by lipoyl synthase: LMJF_19_0350.
Step 3: From the substrate of step 1: Octanoyl-[acp] <=> [Glycine cleavage system H]-N6-octanoyl-L-lysine. Octanoyl-[acp] + Glycine cleavage system H <=> [Glycine cleavage system H]-N6-octanoyl-L-lysine + Acyl-carrier protein (R12428, EC 2.3.1.181). Catalysed by lipoyl(octanoyl) transferase: LMJF_36_3080.
Step 4: [Glycine cleavage system H]-N6-octanoyl-L-lysine <=> Dihydrolipoylprotein. [Glycine cleavage system H]-N6-octanoyl-L-lysine + [Fe-S] cluster scaffold protein carrying a [4Fe-4S]2+ cluster + 2 S-Adenosyl-L-methionine + 2 Reduced [2Fe-2S] ferredoxin + 8 H+ <=> Dihydrolipoylprotein + [Fe-S] cluster scaffold protein + 2 Hydrogen sulfide + 4 Fe2+ + 2 L-Methionine + 2 5'-Deoxyadenosine + 2 Oxidized [2Fe-2S] ferredoxin (R12424, EC 2.8.1.8). Catalysed by lipoyl synthase: LMJF_19_0350.

Reaction sequence 16:
Step 1: D-Fructose 6-phosphate <=> D-Glucosamine 6-phosphate. L-Glutamine + D-Fructose 6-phosphate <=> L-Glutamate + D-Glucosamine 6-phosphate (R00768, EC 2.6.1.16). Catalysed by glutamine---fructose-6-phosphate transaminase (isomerizing): LMJF_06_0950.
Step 2: D-Glucosamine 6-phosphate <=> N-Acetyl-D-glucosamine 6-phosphate. Acetyl-CoA + D-Glucosamine 6-phosphate <=> CoA + N-Acetyl-D-glucosamine 6-phosphate (R02058, EC 2.3.1.4). Catalysed by glucosamine-phosphate N-acetyltransferase: LMJF_28_3005.
Step 3: N-Acetyl-D-glucosamine 6-phosphate <=> N-Acetyl-alpha-D-glucosamine 1-phosphate (R08193, EC 5.4.2.3). Catalysed by phosphoacetylglucosamine mutase: LMJF_07_0805.
Step 4: N-Acetyl-alpha-D-glucosamine 1-phosphate <=> UDP-N-acetyl-alpha-D-glucosamine. UTP + N-Acetyl-alpha-D-glucosamine 1-phosphate <=> Diphosphate + UDP-N-acetyl-alpha-D-glucosamine (R00416, EC 2.7.7.23). Catalysed by UDP-N-acetylglucosamine/UDP-N-acetylgalactosamine diphosphorylase: LMJF_33_2520.

Reaction sequence 17:
Step 1: L-Glutamate <=> L-Glutamyl 5-phosphate. ATP + L-Glutamate <=> ADP + L-Glutamyl 5-phosphate (R00239, EC 2.7.2.11). Catalysed by glutamate 5-kinase: LMJF_26_2710.
Step 2: L-Glutamyl 5-phosphate <=> L-Glutamate 5-semialdehyde. L-Glutamate 5-semialdehyde + Orthophosphate + NADP+ <=> L-Glutamyl 5-phosphate + NADPH + H+ (R03313, EC 1.2.1.41). Catalysed by glutamate-5-semialdehyde dehydrogenase: LMJF_32_3140.
Step 3: L-Glutamate 5-semialdehyde <=> (S)-1-Pyrroline-5-carboxylate. L-Glutamate 5-semialdehyde <=> (S)-1-Pyrroline-5-carboxylate + H2O (R03314). Non-enzymatic.
Step 4: (S)-1-Pyrroline-5-carboxylate <=> L-Proline. L-Proline + NADP+ <=> (S)-1-Pyrroline-5-carboxylate + NADPH + H+ (R01251, EC 1.5.1.2). Catalysed by pyrroline-5-carboxylate reductase: P5CR (LMJF_13_1680).

Reaction sequence 18:
Step 1: Propanoyl-CoA <=> (S)-Methylmalonyl-CoA. ATP + Propanoyl-CoA + HCO3- <=> ADP + Orthophosphate + (S)-Methylmalonyl-CoA (R01859, EC 6.4.1.3). Catalysed by propionyl-CoA carboxylase alpha subunit: LMJF_01_0050; propionyl-CoA carboxylase beta subunit: LMJF_28_0490.
Step 2: (S)-Methylmalonyl-CoA <=> (R)-Methylmalonyl-CoA. (R)-Methylmalonyl-CoA <=> (S)-Methylmalonyl-CoA (R02765, EC 5.1.99.1). Catalysed by methylmalonyl-CoA/ethylmalonyl-CoA epimerase: LMJF_26_0020.
Step 3: (R)-Methylmalonyl-CoA <=> Succinyl-CoA (R00833, EC 5.4.99.2). Catalysed by methylmalonyl-CoA mutase: LMJF_27_0300.

Reaction sequence 19:
Step 1: alpha-D-Glucose <=> alpha-D-Glucose 6-phosphate. Reaction R01786 (LMJF_21_0240, LMJF_21_0250, LMJF_36_2320), as in step 1 of reaction sequence 3.
Step 2: alpha-D-Glucose 6-phosphate <=> D-Glucose 1-phosphate. D-Glucose 1-phosphate <=> alpha-D-Glucose 6-phosphate (R00959, EC 5.4.2.2). Catalysed by phosphoglucomutase: LMJF_21_0640, LMJF_34_3780.
Step 3: D-Glucose 1-phosphate <=> UDP-glucose. UTP + D-Glucose 1-phosphate <=> Diphosphate + UDP-glucose (R00289, EC 2.7.7.64, 2.7.7.9). Catalysed by UTP--glucose-1-phosphate uridylyltransferase: LMJF_18_0990; UDP-sugar pyrophosphorylase: USP (LMJF_17_1160).

Reaction sequence 20:
Step 1: Phosphatidylethanolamine <=> Phosphatidyl-N-methylethanolamine. S-Adenosyl-L-methionine + Phosphatidylethanolamine <=> S-Adenosyl-L-homocysteine + Phosphatidyl-N-methylethanolamine (R02056, EC 2.1.1.17). Catalysed by phosphatidylethanolamine/phosphatidyl-N-methylethanolamine N-methyltransferase: LMJF_31_2290; phosphatidylethanolamine N-methyltransferase: LMJF_31_3120.
Step 2: Phosphatidyl-N-methylethanolamine <=> Phosphatidyl-N-dimethylethanolamine. S-Adenosyl-L-methionine + Phosphatidyl-N-methylethanolamine <=> S-Adenosyl-L-homocysteine + Phosphatidyl-N-dimethylethanolamine (R03424, EC 2.1.1.71). Catalysed by phosphatidylethanolamine/phosphatidyl-N-methylethanolamine N-methyltransferase: LMJF_31_2290.
Step 3: Phosphatidyl-N-dimethylethanolamine <=> Phosphatidylcholine. S-Adenosyl-L-methionine + Phosphatidyl-N-dimethylethanolamine <=> S-Adenosyl-L-homocysteine + Phosphatidylcholine (R01320, EC 2.1.1.71). Catalysed by phosphatidylethanolamine/phosphatidyl-N-methylethanolamine N-methyltransferase: LMJF_31_2290.

The pathway described above: Metabolic pathways - Leishmania major
KEGG pathway lma01100
Class: Pathway map
